One subsystem of Phenylobacterium-zucineum (paromita98/RECONSTRUCTION-OF-GENOME-SCALE-METABOLIC-MODEL), a genome-scale metabolic model of Phenylobacterium zucineum: 5 reactions and 4 genes.

- H2O + NADP -> Phosphate + NAD in the cytosol. NADP+ 2'-phosphohydrolase (EC 3.1.3.2), encoded by NC_011144_1_3126845_3128302 or NC_011144_1_321696_320914.
- H2O + FMN -> Riboflavin + Phosphate in the cytosol. Riboflavin-5-phosphate phosphohydrolase (acid optimum) (EC 3.1.3.2), encoded by NC_011144_1_3126845_3128302 or NC_011144_1_321696_320914.
- H2O + Glycerone-phosphate -> Phosphate + Glycerone in the cytosol. Glycerone phosphate phosphohydrolase (alkaline optimum) (EC 3.1.3.2), encoded by NC_011144_1_2794286_2792778 or NC_011144_1_3126845_3128302 or NC_011144_1_321696_320914 or NC_011144_1_416858_418489.
- H2O + Thiamine phosphate -> Phosphate + Thiamin in the cytosol. thiamin monophosphate phosphohydrolase (EC 3.1.3.2), encoded by NC_011144_1_2794286_2792778 or NC_011144_1_3126845_3128302 or NC_011144_1_321696_320914 or NC_011144_1_416858_418489.
- H2O + 4-Nitrophenyl phosphate -> Phosphate + PNP in the cytosol. 4-Nitrophenyl phosphate phosphohydrolase (EC 3.1.3.2), encoded by NC_011144_1_2794286_2792778 or NC_011144_1_3126845_3128302 or NC_011144_1_321696_320914 or NC_011144_1_416858_418489.

Genes: NC_011144_1_3126845_3128302, NC_011144_1_321696_320914, NC_011144_1_2794286_2792778, NC_011144_1_416858_418489

Subsystem: phosphate acquisition